Carbon metabolism - Listeria monocytogenes WSLC1042 (serotype 4b)
KEGG pathway lmox01200
Organism: Listeria monocytogenes WSLC1042 (serotype 4b) (Prokaryotes > Bacteria > Bacilli > Listeria)
The steps and any description are KEGG's general ones. This genome's genes are matched to them by orthology.
Class: Pathway map

Carbon metabolism is the most basic aspect of life. This map presents an overall view of central carbon metabolism, where the number of carbons is shown for each compound denoted by a circle, excluding a cofactor (CoA, CoM, THF, or THMPT) that is replaced by an asterisk. The map contains carbon utilization pathways of glycolysis (map00010), pentose phosphate pathway (map00030), and citrate cycle (map00020), and six known carbon fixation pathways (map00710 and map00720) as well as some pathways of methane metabolism (map00680). The six carbon fixation pathways are: (1) reductive pentose phosphate cycle (Calvin cycle) in plants and cyanobacteria that perform oxygenic photosynthesis, (2) reductive citrate cycle in photosynthetic green sulfur bacteria and some chemolithoautotrophs, (3) 3-hydroxypropionate bi-cycle in photosynthetic green nonsulfur bacteria, two variants of 4-hydroxybutyrate pathways in Crenarchaeota called (4) hydroxypropionate-hydroxybutyrate cycle and (5) dicarboxylate-hydroxybutyrate cycle, and (6) reductive acetyl-CoA pathway in methanogenic bacteria.

Pentose phosphate pathway (Pentose phosphate cycle) (module M00004, complete in this genome):
1) beta-D-Glucose 6-phosphate => D-Glucono-1,5-lactone 6-phosphate. beta-D-Glucose 6-phosphate + NADP+ <=> D-Glucono-1,5-lactone 6-phosphate + NADPH + H+ (R02736, EC 1.1.1.363, 1.1.1.49). Catalysed by glucose-6-phosphate 1-dehydrogenase: AX24_07645. Alternatively: beta-D-Glucose 6-phosphate + NAD+ <=> D-Glucono-1,5-lactone 6-phosphate + NADH + H+ (R10907, EC 1.1.1.363). Catalysed by glucose-6-phosphate 1-dehydrogenase: AX24_07645.
2) D-Glucono-1,5-lactone 6-phosphate => 6-Phospho-D-gluconate. D-Glucono-1,5-lactone 6-phosphate + H2O <=> 6-Phospho-D-gluconate (R02035, EC 3.1.1.31). Catalysed by 6-phosphogluconolactonase: AX24_00070.
3) 6-Phospho-D-gluconate => D-Ribulose 5-phosphate. 6-Phospho-D-gluconate + NADP+ <=> D-Ribulose 5-phosphate + CO2 + NADPH + H+ (R01528, EC 1.1.1.44). Catalysed by 6-phosphogluconate dehydrogenase: AX24_04350. Alternatively: 6-Phospho-D-gluconate + NAD+ <=> D-Ribulose 5-phosphate + CO2 + NADH + H+ (R10221, EC 1.1.1.343). Catalysed by 6-phosphogluconate dehydrogenase: AX24_04350.
4) D-Ribulose 5-phosphate <=> D-Xylulose 5-phosphate (R01529, EC 5.1.3.1). Catalysed by ribulose-phosphate 3-epimerase: AX24_06855, AX24_11350, AX24_11360, AX24_15410, AX24_15440.
5) From the product of step 3: D-Ribulose 5-phosphate <=> D-Ribose 5-phosphate. D-Ribose 5-phosphate <=> D-Ribulose 5-phosphate (R01056, EC 5.3.1.6). Catalysed by ribose 5-phosphate isomerase A: AX24_02260; ribose 5-phosphate isomerase B: AX24_11365, AX24_11430, AX24_14510, AX24_15405.
6) D-Ribose 5-phosphate + D-Xylulose 5-phosphate <=> Sedoheptulose 7-phosphate + D-Glyceraldehyde 3-phosphate. Sedoheptulose 7-phosphate + D-Glyceraldehyde 3-phosphate <=> D-Ribose 5-phosphate + D-Xylulose 5-phosphate (R01641, EC 2.2.1.1). Catalysed by transketolase: AX24_02555, AX24_02560, AX24_03985, AX24_11355, AX24_14495.
7) Sedoheptulose 7-phosphate + D-Glyceraldehyde 3-phosphate <=> D-Erythrose 4-phosphate + D-Fructose 6-phosphate (R08575, EC 2.2.1.2). Catalysed by transaldolase: AX24_11850, AX24_14500.
8) D-Erythrose 4-phosphate + D-Xylulose 5-phosphate <=> D-Fructose 6-phosphate + D-Glyceraldehyde 3-phosphate. D-Fructose 6-phosphate + D-Glyceraldehyde 3-phosphate <=> D-Erythrose 4-phosphate + D-Xylulose 5-phosphate (R01067, EC 2.2.1.1). Catalysed by transketolase: AX24_02555, AX24_02560, AX24_03985, AX24_11355, AX24_14495.
9) D-Fructose 6-phosphate <=> alpha-D-Glucose 6-phosphate. alpha-D-Glucose 6-phosphate <=> D-Fructose 6-phosphate (R13199, EC 5.3.1.9). Catalysed by glucose-6-phosphate isomerase: AX24_09730.
10) alpha-D-Glucose 6-phosphate <=> beta-D-Glucose 6-phosphate (R02739, EC 5.3.1.9). Catalysed by glucose-6-phosphate isomerase: AX24_09730.

Glycolysis (Embden-Meyerhof pathway), glucose => pyruvate (module M00001, complete in this genome):
1) alpha-D-Glucose => alpha-D-Glucose 6-phosphate. ATP + alpha-D-Glucose <=> ADP + alpha-D-Glucose 6-phosphate (R01786, EC 2.7.1.2). Catalysed by glucokinase: AX24_04150.
2) alpha-D-Glucose 6-phosphate <=> D-Fructose 6-phosphate. Reaction R13199 (AX24_09730), as in step 9 of module M00004.
3) D-Fructose 6-phosphate => D-Fructose 1,6-bisphosphate. ATP + D-Fructose 6-phosphate <=> ADP + D-Fructose 1,6-bisphosphate (R00756, EC 2.7.1.11). Catalysed by 6-phosphofructokinase 1: AX24_05375.
4) D-Fructose 1,6-bisphosphate <=> Glycerone phosphate + D-Glyceraldehyde 3-phosphate (R01068, EC 4.1.2.13). Catalysed by fructose-bisphosphate aldolase, class II: AX24_08565, AX24_08570, AX24_14595.
5) Glycerone phosphate <=> D-Glyceraldehyde 3-phosphate. D-Glyceraldehyde 3-phosphate <=> Glycerone phosphate (R01015, EC 5.3.1.1). Catalysed by triosephosphate isomerase (TIM): tpiA (AX24_10205), AX24_14515.
6) D-Glyceraldehyde 3-phosphate <=> 3-Phospho-D-glyceroyl phosphate. D-Glyceraldehyde 3-phosphate + Orthophosphate + NAD+ <=> 3-Phospho-D-glyceroyl phosphate + NADH + H+ (R01061, EC 1.2.1.12). Catalysed by glyceraldehyde 3-phosphate dehydrogenase (phosphorylating): AX24_10215.
7) 3-Phospho-D-glyceroyl phosphate <=> 3-Phospho-D-glycerate. ATP + 3-Phospho-D-glycerate <=> ADP + 3-Phospho-D-glyceroyl phosphate (R01512, EC 2.7.2.3). Catalysed by phosphoglycerate kinase: AX24_10210.
8) 3-Phospho-D-glycerate <=> 2-Phospho-D-glycerate. 2-Phospho-D-glycerate <=> 3-Phospho-D-glycerate (R01518, EC 5.4.2.11, 5.4.2.12). Catalysed by 2,3-bisphosphoglycerate-dependent phosphoglycerate mutase: gpmA (AX24_08935); 2,3-bisphosphoglycerate-independent phosphoglycerate mutase: AX24_10200.
9) 2-Phospho-D-glycerate <=> Phosphoenolpyruvate. 2-Phospho-D-glycerate <=> Phosphoenolpyruvate + H2O (R00658, EC 4.2.1.11). Catalysed by enolase 1/2/3: eno (AX24_10195).
10) Phosphoenolpyruvate => Pyruvate. ATP + Pyruvate <=> ADP + Phosphoenolpyruvate (R00200, EC 2.7.1.40). Catalysed by pyruvate kinase: AX24_05370.

Glycine cleavage system (module M00621, complete in this genome):
1) Glycine + Lipoylprotein <=> [Protein]-S8-aminomethyldihydrolipoyllysine + CO2 (R03425, EC 1.4.4.2). Catalysed by glycine cleavage system P protein (glycine dehydrogenase) subunit 1: AX24_04205; glycine cleavage system P protein (glycine dehydrogenase) subunit 2: AX24_04210.
2) [Protein]-S8-aminomethyldihydrolipoyllysine + Tetrahydrofolate <=> Dihydrolipoylprotein + 5,10-Methylenetetrahydrofolate + Ammonia (R04125, EC 2.1.2.10). Catalysed by glycine cleavage system T protein (aminomethyltransferase): AX24_04200.
3) Dihydrolipoylprotein => Lipoylprotein. Dihydrolipoylprotein + NAD+ <=> Lipoylprotein + NADH + H+ (R03815, EC 1.8.1.4). Catalysed by dihydrolipoyl dehydrogenase: AX24_02675, AX24_04315.
4) From the substrate of step 2: Glycine + Tetrahydrofolate => Ammonia + 5,10-Methylenetetrahydrofolate. Glycine + Tetrahydrofolate + NAD+ <=> 5,10-Methylenetetrahydrofolate + Ammonia + CO2 + NADH + H+ (R01221, EC 1.4.1.27). Catalysed by glycine cleavage system P protein (glycine dehydrogenase) subunit 1: AX24_04205; glycine cleavage system P protein (glycine dehydrogenase) subunit 2: AX24_04210; dihydrolipoyl dehydrogenase: AX24_02675, AX24_04315; glycine cleavage system T protein (aminomethyltransferase): AX24_04200; glycine cleavage system H protein: AX24_10030.

Citrate cycle, first carbon oxidation, oxaloacetate => 2-oxoglutarate (module M00010, complete in this genome):
1) Oxaloacetate + Acetyl-CoA <=> Citrate. Citrate + CoA <=> Acetyl-CoA + H2O + Oxaloacetate (R00351, EC 2.3.3.1, 2.3.3.5). Catalysed by citrate synthase: AX24_05355.
2) Citrate => Isocitrate. Citrate <=> cis-Aconitate + H2O (R01325, EC 4.2.1.3). Catalysed by aconitate hydratase: AX24_05750. Then: Isocitrate <=> cis-Aconitate + H2O (R01900, EC 4.2.1.3). Catalysed by aconitate hydratase: AX24_05750. Alternatively: Citrate <=> Isocitrate (R01324, EC 4.2.1.3). Catalysed by aconitate hydratase: AX24_05750.
3) Isocitrate => 2-Oxoglutarate. Isocitrate + NADP+ <=> Oxalosuccinate + NADPH + H+ (R01899, EC 1.1.1.42). Catalysed by isocitrate dehydrogenase: AX24_05350. Then: Oxalosuccinate <=> 2-Oxoglutarate + CO2 (R00268, EC 1.1.1.42). Catalysed by isocitrate dehydrogenase: AX24_05350. Alternatively: Isocitrate + NADP+ <=> 2-Oxoglutarate + CO2 + NADPH + H+ (R00267, EC 1.1.1.42). Catalysed by isocitrate dehydrogenase: AX24_05350.

Pyruvate oxidation, pyruvate => acetyl-CoA (module M00307, complete in this genome):
1) Pyruvate + Thiamin diphosphate => 2-(alpha-Hydroxyethyl)thiamine diphosphate. Pyruvate + Thiamin diphosphate <=> 2-(alpha-Hydroxyethyl)thiamine diphosphate + CO2 (R00014, EC 1.2.4.1). Catalysed by pyruvate dehydrogenase E1 component subunit alpha: AX24_02660; pyruvate dehydrogenase E1 component subunit beta: AX24_02665.
2) 2-(alpha-Hydroxyethyl)thiamine diphosphate + Enzyme N6-(lipoyl)lysine <=> [Dihydrolipoyllysine-residue acetyltransferase] S-acetyldihydrolipoyllysine + Thiamin diphosphate (R03270, EC 1.2.4.1). Catalysed by pyruvate dehydrogenase E1 component subunit alpha: AX24_02660; pyruvate dehydrogenase E1 component subunit beta: AX24_02665.
3) [Dihydrolipoyllysine-residue acetyltransferase] S-acetyldihydrolipoyllysine => Acetyl-CoA + Enzyme N6-(dihydrolipoyl)lysine. Acetyl-CoA + Enzyme N6-(dihydrolipoyl)lysine <=> CoA + [Dihydrolipoyllysine-residue acetyltransferase] S-acetyldihydrolipoyllysine (R02569, EC 2.3.1.12). Catalysed by pyruvate dehydrogenase E2 component (dihydrolipoyllysine-residue acetyltransferase): AX24_02670.
* Alternative to steps 1-3: Pyruvate => Acetyl-CoA. Pyruvate + CoA + NAD+ <=> Acetyl-CoA + CO2 + NADH + H+ (R00209, EC 1.2.1.104). Catalysed by pyruvate dehydrogenase E1 component subunit alpha: AX24_02660; pyruvate dehydrogenase E1 component subunit beta: AX24_02665; dihydrolipoyl dehydrogenase: AX24_02675, AX24_04315; pyruvate dehydrogenase E2 component (dihydrolipoyllysine-residue acetyltransferase): AX24_02670. Alternatively: 2 Reduced ferredoxin + Acetyl-CoA + CO2 + 2 H+ <=> 2 Oxidized ferredoxin + Pyruvate + CoA (R01196, EC 1.2.7.1). Catalysed by pyruvate-ferredoxin/flavodoxin oxidoreductase: AX24_01450. Alternatively: Pyruvate + CoA + Oxidized flavodoxin <=> Acetyl-CoA + CO2 + Reduced flavodoxin (R10866, EC 1.2.8.1). Catalysed by pyruvate-ferredoxin/flavodoxin oxidoreductase: AX24_01450.
4) Enzyme N6-(dihydrolipoyl)lysine => Enzyme N6-(lipoyl)lysine. Enzyme N6-(dihydrolipoyl)lysine + NAD+ <=> Enzyme N6-(lipoyl)lysine + NADH + H+ (R07618, EC 1.8.1.4). Catalysed by dihydrolipoyl dehydrogenase: AX24_02675, AX24_04315.

Cysteine biosynthesis, serine => cysteine (module M00021, complete in this genome):
1) L-Serine => O-Acetyl-L-serine. L-Serine + Acetyl-CoA <=> O-Acetyl-L-serine + CoA (R00586, EC 2.3.1.30). Catalysed by serine O-acetyltransferase: AX24_13900.
2) O-Acetyl-L-serine + Hydrogen sulfide => L-Cysteine. O-Acetyl-L-serine + Hydrogen sulfide <=> L-Cysteine + Acetate (R00897, EC 2.5.1.47). Catalysed by cysteine synthase: AX24_13730.

Phosphate acetyltransferase-acetate kinase pathway, acetyl-CoA => acetate (module M00579, complete in this genome):
1) Acetyl-CoA <=> Acetyl phosphate. Acetyl-CoA + Orthophosphate <=> CoA + Acetyl phosphate (R00230, EC 2.3.1.8). Catalysed by phosphate acetyltransferase: eutD (AX24_08375).
2) Acetyl phosphate <=> Acetate. ATP + Acetate <=> ADP + Acetyl phosphate (R00315, EC 2.7.2.1). Catalysed by acetate kinase: AX24_03210, AX24_05430.

Serine biosynthesis, glycerate-3P => serine (module M00020, partly present):
1) 3-Phospho-D-glycerate => 3-Phosphonooxypyruvate. 3-Phospho-D-glycerate + NAD+ <=> 3-Phosphonooxypyruvate + NADH + H+ (R01513, EC 1.1.1.95). Catalysed by D-3-phosphoglycerate dehydrogenase / 2-oxoglutarate reductase: AX24_12315.
2) 3-Phosphonooxypyruvate => O-Phospho-L-serine. O-Phospho-L-serine + 2-Oxoglutarate <=> 3-Phosphonooxypyruvate + L-Glutamate (R04173, EC 2.6.1.52). Catalysed by phosphoserine aminotransferase: AX24_12320.
3) O-Phospho-L-serine => L-Serine. Reaction R00582. No gene is listed for this step.

Further reactions:
* Acetyl-CoA => Malonyl-CoA. ATP + Acetyl-CoA + HCO3- <=> ADP + Orthophosphate + Malonyl-CoA (R00742, EC 6.4.1.2). Catalysed by acetyl-CoA carboxylase, biotin carboxylase subunit: AX24_04245; acetyl-CoA carboxylase carboxyl transferase subunit alpha: AX24_05385; acetyl-CoA carboxylase carboxyl transferase subunit beta: AX24_05390; acetyl-CoA carboxylase biotin carboxyl carrier protein: AX24_04240.
* Fumarate <=> (S)-Malate. (S)-Malate <=> Fumarate + H2O (R01082, EC 4.2.1.2). Catalysed by fumarate hydratase, class II: AX24_09225.
* Acetoacetyl-CoA <=> Acetyl-CoA. 2 Acetyl-CoA <=> CoA + Acetoacetyl-CoA (R00238, EC 2.3.1.9). Catalysed by acetyl-CoA C-acetyltransferase: AX24_04555.
* D-Erythrose 4-phosphate + Glycerone phosphate => Sedoheptulose 1,7-bisphosphate. Sedoheptulose 1,7-bisphosphate <=> Glycerone phosphate + D-Erythrose 4-phosphate (R01829, EC 4.1.2.13). Catalysed by fructose-bisphosphate aldolase, class II: AX24_08565, AX24_08570, AX24_14595.
* Pyruvate => Phosphoenolpyruvate. ATP + Pyruvate + Orthophosphate <=> AMP + Phosphoenolpyruvate + Diphosphate (R00206, EC 2.7.9.1). Catalysed by pyruvate, orthophosphate dikinase: AX24_07100.
* Pyruvate => Oxaloacetate. ATP + Pyruvate + HCO3- <=> ADP + Orthophosphate + Oxaloacetate (R00344, EC 6.4.1.1). Catalysed by pyruvate carboxylase: AX24_02755.
* Hydrogen peroxide => Oxygen. 2 Hydrogen peroxide <=> Oxygen + 2 H2O (R00009, EC 1.11.1.6). Catalysed by catalase: AX24_12105.
* Glycine => L-Serine. 5,10-Methylenetetrahydrofolate + Glycine + H2O <=> Tetrahydrofolate + L-Serine (R00945, EC 2.1.2.1). Catalysed by glycine hydroxymethyltransferase: AX24_10650.
* (S)-Malate <=> Pyruvate. (S)-Malate + NAD+ <=> Pyruvate + CO2 + NADH + H+ (R00214, EC 1.1.1.38). Catalysed by malate dehydrogenase (oxaloacetate-decarboxylating): AX24_07350.
* Acetate => Acetyl-CoA. ATP + Acetate + CoA <=> AMP + Diphosphate + Acetyl-CoA (R00235, EC 6.2.1.1). Catalysed by acetyl-CoA synthetase: AX24_11700.
* Formate + Tetrahydrofolate => 10-Formyltetrahydrofolate. Tetrahydrofolate + Formate + ATP <=> ADP + Orthophosphate + 10-Formyltetrahydrofolate (R00943, EC 6.3.4.3). Catalysed by formate--tetrahydrofolate ligase: AX24_07150.
* 10-Formyltetrahydrofolate => 5,10-Methenyltetrahydrofolate. 5,10-Methenyltetrahydrofolate + H2O <=> 10-Formyltetrahydrofolate + H+ (R01655, EC 3.5.4.9). Catalysed by methylenetetrahydrofolate dehydrogenase (NADP+) / methenyltetrahydrofolate cyclohydrolase: AX24_04260.
* 5,10-Methenyltetrahydrofolate => 5,10-Methylenetetrahydrofolate. 5,10-Methylenetetrahydrofolate + NADP+ <=> 5,10-Methenyltetrahydrofolate + NADPH (R01220, EC 1.5.1.5). Catalysed by methylenetetrahydrofolate dehydrogenase (NADP+) / methenyltetrahydrofolate cyclohydrolase: AX24_04260.
* 3-Oxopropanoate => Acetyl-CoA. 3-Oxopropanoate + CoA + NAD+ <=> Acetyl-CoA + CO2 + NADH + H+ (R00705, EC 1.2.1.18, 1.2.1.27). Catalysed by malonate-semialdehyde dehydrogenase (acetylating) / methylmalonate-semialdehyde dehydrogenase: AX24_14675.
* 3-Oxopropanoate => Acetyl-CoA. 3-Oxopropanoate + CoA + NADP+ <=> Acetyl-CoA + CO2 + NADPH + H+ (R00706, EC 1.2.1.18). Catalysed by malonate-semialdehyde dehydrogenase (acetylating) / methylmalonate-semialdehyde dehydrogenase: AX24_14675.
* D-Ribose 5-phosphate <=> 5-Phospho-alpha-D-ribose 1-diphosphate. ATP + D-Ribose 5-phosphate <=> AMP + 5-Phospho-alpha-D-ribose 1-diphosphate (R01049, EC 2.7.6.1). Catalysed by ribose-phosphate pyrophosphokinase: AX24_13605, AX24_15460.
* (Z)-But-2-ene-1,2,3-tricarboxylate <=> (2S,3R)-3-Hydroxybutane-1,2,3-tricarboxylate. (2S,3R)-3-Hydroxybutane-1,2,3-tricarboxylate <=> (Z)-But-2-ene-1,2,3-tricarboxylate + H2O (R04425, EC 4.2.1.99). Catalysed by aconitate hydratase A / 2-methylisocitrate dehydratase: AX24_05750.
* 2-Oxoglutarate => Succinyl-CoA. 2-Oxoglutarate + CoA + NAD+ <=> Succinyl-CoA + CO2 + NADH + H+ (R08549, EC 1.2.1.105). Catalysed by dihydrolipoyl dehydrogenase: AX24_02675, AX24_04315.
* alpha-D-Glucose 6-phosphate <=> beta-D-Fructose 6-phosphate (R02740, EC 5.3.1.9). Catalysed by glucose-6-phosphate isomerase: AX24_09730.
* L-Serine => Ammonia + Pyruvate. L-Serine <=> Pyruvate + Ammonia (R00220, EC 4.3.1.17, 4.3.1.19). Catalysed by L-serine dehydratase: AX24_06825, AX24_06830; threonine dehydratase: AX24_07720.
* Ammonia => Carbamoyl phosphate. ATP + Ammonia + HCO3- <=> ADP + Carbamoyl phosphate + H2O (R00150, EC 2.7.2.2). Catalysed by carbamate kinase: AX24_12735.
* Formate => CO2. Formate + NAD+ <=> H+ + CO2 + NADH (R00519, EC 1.17.1.9). Catalysed by formate dehydrogenase major subunit: AX24_10905.
* D-Gluconic acid => 6-Phospho-D-gluconate. ATP + D-Gluconic acid <=> ADP + 6-Phospho-D-gluconate (R01737, EC 2.7.1.12). Catalysed by gluconokinase: AX24_11655.

Modules complete in this genome:
* Cysteine biosynthesis, serine => cysteine (M00021)
* Citrate cycle, first carbon oxidation, oxaloacetate => 2-oxoglutarate (M00010)
* Glycolysis, core module involving three-carbon compounds (M00002)
* Pentose phosphate pathway (Pentose phosphate cycle) (M00004)
* PRPP biosynthesis, ribose-5P => PRPP (M00005)
* Pentose phosphate pathway, oxidative phase, glucose-6P => ribulose-5P (M00006)
* Glycolysis (Embden-Meyerhof pathway), glucose => pyruvate (M00001)
* Pentose phosphate pathway, non-oxidative phase, fructose-6P => ribose-5P (M00007)
* Glycine cleavage system (M00621)
* Phosphate acetyltransferase-acetate kinase pathway, acetyl-CoA => acetate (M00579)
* Pyruvate oxidation, pyruvate => acetyl-CoA (M00307)
